# Biosynthesis of cofactors - Thermoanaerobacterium thermosaccharolyticum M0795
KEGG pathway tto01240
Organism: Thermoanaerobacterium thermosaccharolyticum M0795 (Prokaryotes > Bacteria > Clostridia > Thermoanaerobacterium)
Projected from a reference pathway through KEGG orthologs, so not all of it need apply to this organism.
Class: Pathway map

[Pyrimidine ribonucleotide biosynthesis, UMP => UDP/UTP,CDP/CTP (module M00052, complete in this genome)]
1) UMP <=> UDP. ATP + UMP <=> ADP + UDP (R00158, EC 2.7.4.22). Catalysed by uridylate kinase: Thethe_01388.
2) UDP <=> UTP. ATP + UDP <=> ADP + UTP (R00156, EC 2.7.4.6). Catalysed by nucleoside-diphosphate kinase: Thethe_00982.
3) UTP => CTP. ATP + UTP + Ammonia <=> ADP + Orthophosphate + CTP (R00571, EC 6.3.4.2). Catalysed by CTP synthase: Thethe_02628. Alternatively: ATP + UTP + L-Glutamine + H2O <=> ADP + Orthophosphate + CTP + L-Glutamate (R00573, EC 6.3.4.2). Catalysed by CTP synthase: Thethe_02628.
4) CTP <=> CDP. ATP + CDP <=> ADP + CTP (R00570, EC 2.7.4.6). Catalysed by nucleoside-diphosphate kinase: Thethe_00982.

[NAD biosynthesis, aspartate => quinolinate => NAD (module M00115, complete in this genome)]
1) L-Aspartate => Iminoaspartate. L-Aspartate + Oxygen <=> Iminoaspartate + Hydrogen peroxide (R00481, EC 1.4.3.16). Catalysed by L-aspartate oxidase: Thethe_00539.
2) Iminoaspartate => Quinolinate. Quinolinate + 2 H2O + Orthophosphate <=> Iminoaspartate + Glycerone phosphate (R04292, EC 2.5.1.72). Catalysed by quinolinate synthase: Thethe_00538.
3) Quinolinate => Nicotinate D-ribonucleotide. Nicotinate D-ribonucleotide + Diphosphate + CO2 <=> Quinolinate + 5-Phospho-alpha-D-ribose 1-diphosphate (R03348, EC 2.4.2.19). Catalysed by nicotinate-nucleotide pyrophosphorylase (carboxylating): Thethe_00540, Thethe_01841.
4) Nicotinate D-ribonucleotide => Deamino-NAD+. ATP + Nicotinate D-ribonucleotide <=> Diphosphate + Deamino-NAD+ (R03005, EC 2.7.7.18). Catalysed by nicotinate-nucleotide adenylyltransferase: Thethe_01087.
5) Deamino-NAD+ => NAD+. ATP + Deamino-NAD+ + L-Glutamine + H2O <=> AMP + Diphosphate + NAD+ + L-Glutamate (R00257, EC 6.3.5.1). Catalysed by NAD+ synthase (glutamine-hydrolysing): Thethe_00843.

[Coenzyme A biosynthesis, pantothenate => CoA (module M00120, complete in this genome)]
1) Pantothenate => D-4'-Phosphopantothenate. ATP + Pantothenate <=> ADP + D-4'-Phosphopantothenate (R03018, EC 2.7.1.33). Catalysed by type III pantothenate kinase: Thethe_00320.
2) D-4'-Phosphopantothenate => (R)-4'-Phosphopantothenoyl-L-cysteine. CTP + D-4'-Phosphopantothenate + L-Cysteine <=> CMP + Diphosphate + (R)-4'-Phosphopantothenoyl-L-cysteine (R04231, EC 6.3.2.5). Catalysed by phosphopantothenoylcysteine decarboxylase / phosphopantothenate---cysteine ligase: Thethe_01495.
3) (R)-4'-Phosphopantothenoyl-L-cysteine => Pantetheine 4'-phosphate. (R)-4'-Phosphopantothenoyl-L-cysteine <=> Pantetheine 4'-phosphate + CO2 (R03269, EC 4.1.1.36). Catalysed by phosphopantothenoylcysteine decarboxylase / phosphopantothenate---cysteine ligase: Thethe_01495.
4) Pantetheine 4'-phosphate => Dephospho-CoA. ATP + Pantetheine 4'-phosphate <=> Diphosphate + Dephospho-CoA (R03035, EC 2.7.7.3). Catalysed by pantetheine-phosphate adenylyltransferase: Thethe_01472.
5) Dephospho-CoA => CoA. ATP + Dephospho-CoA <=> ADP + CoA (R00130, EC 2.7.1.24). Catalysed by dephospho-CoA kinase: Thethe_01045.

[Adenine ribonucleotide biosynthesis, IMP => ADP,ATP (module M00049, complete in this genome)]
1) IMP => N6-(1,2-Dicarboxyethyl)-AMP. GTP + IMP + L-Aspartate <=> GDP + Orthophosphate + N6-(1,2-Dicarboxyethyl)-AMP (R01135, EC 6.3.4.4). Catalysed by adenylosuccinate synthase: Thethe_02736.
2) N6-(1,2-Dicarboxyethyl)-AMP => AMP. N6-(1,2-Dicarboxyethyl)-AMP <=> Fumarate + AMP (R01083, EC 4.3.2.2). Catalysed by adenylosuccinate lyase: Thethe_01344.
3) AMP => ADP. ATP + AMP <=> 2 ADP (R00127, EC 2.7.4.3). Catalysed by adenylate kinase: Thethe_00404.
4) ADP => ATP. ATP + NDP <=> ADP + Nucleoside triphosphate (R00331, EC 2.7.4.6). Catalysed by nucleoside-diphosphate kinase: Thethe_00982.

[C1-unit interconversion, prokaryotes (module M00140, complete in this genome)]
1) Tetrahydrofolate => 5,10-Methylenetetrahydrofolate. 5,10-Methylenetetrahydrofolate + Glycine + H2O <=> Tetrahydrofolate + L-Serine (R00945, EC 2.1.2.1). Catalysed by glycine hydroxymethyltransferase: Thethe_00566.
2) 5,10-Methylenetetrahydrofolate <=> 5,10-Methenyltetrahydrofolate. 5,10-Methylenetetrahydrofolate + NADP+ <=> 5,10-Methenyltetrahydrofolate + NADPH (R01220, EC 1.5.1.5). Catalysed by methylenetetrahydrofolate dehydrogenase (NADP+) / methenyltetrahydrofolate cyclohydrolase: Thethe_01274.
3) 5,10-Methenyltetrahydrofolate <=> 10-Formyltetrahydrofolate. 5,10-Methenyltetrahydrofolate + H2O <=> 10-Formyltetrahydrofolate + H+ (R01655, EC 3.5.4.9). Catalysed by methylenetetrahydrofolate dehydrogenase (NADP+) / methenyltetrahydrofolate cyclohydrolase: Thethe_01274; methenyltetrahydrofolate cyclohydrolase: Thethe_02322.
4) 10-Formyltetrahydrofolate => Tetrahydrofolate. Tetrahydrofolate + Formate + ATP <=> ADP + Orthophosphate + 10-Formyltetrahydrofolate (R00943, EC 6.3.4.3). Catalysed by formate--tetrahydrofolate ligase: Thethe_00313.

[Riboflavin biosynthesis, plants and bacteria, GTP => riboflavin/FMN/FAD (module M00125, partly present)]
1) GTP => 2,5-Diamino-6-(5-phospho-D-ribosylamino)pyrimidin-4(3H)-one. GTP + 4 H2O <=> Formate + 2,5-Diamino-6-(5-phospho-D-ribosylamino)pyrimidin-4(3H)-one + 2 Orthophosphate (R00425, EC 3.5.4.25). Catalysed by 3,4-dihydroxy 2-butanone 4-phosphate synthase / GTP cyclohydrolase II: Thethe_00022.
2) 2,5-Diamino-6-(5-phospho-D-ribosylamino)pyrimidin-4(3H)-one => 5-Amino-6-(5'-phosphoribosylamino)uracil. 2,5-Diamino-6-(5-phospho-D-ribosylamino)pyrimidin-4(3H)-one + H2O <=> 5-Amino-6-(5'-phosphoribosylamino)uracil + Ammonia (R03459, EC 3.5.4.26). Catalysed by diaminohydroxyphosphoribosylaminopyrimidine deaminase / 5-amino-6-(5-phosphoribosylamino)uracil reductase: Thethe_00020.
3) 5-Amino-6-(5'-phosphoribosylamino)uracil => 5-Amino-6-(5'-phospho-D-ribitylamino)uracil. 5-Amino-6-(5'-phospho-D-ribitylamino)uracil + NADP+ <=> 5-Amino-6-(5'-phosphoribosylamino)uracil + NADPH + H+ (R03458, EC 1.1.1.193). Catalysed by diaminohydroxyphosphoribosylaminopyrimidine deaminase / 5-amino-6-(5-phosphoribosylamino)uracil reductase: Thethe_00020.
4) 5-Amino-6-(5'-phospho-D-ribitylamino)uracil => 5-Amino-6-(1-D-ribitylamino)uracil. Reaction R07280. No gene is listed for this step.
5) New starting compound: D-Ribulose 5-phosphate => L-3,4-Dihydroxybutan-2-one 4-phosphate. D-Ribulose 5-phosphate <=> L-3,4-Dihydroxybutan-2-one 4-phosphate + Formate (R07281, EC 4.1.99.12). Catalysed by 3,4-dihydroxy 2-butanone 4-phosphate synthase / GTP cyclohydrolase II: Thethe_00022.
6) 5-Amino-6-(1-D-ribitylamino)uracil + L-3,4-Dihydroxybutan-2-one 4-phosphate => 6,7-Dimethyl-8-(D-ribityl)lumazine. 5-Amino-6-(1-D-ribitylamino)uracil + L-3,4-Dihydroxybutan-2-one 4-phosphate <=> 6,7-Dimethyl-8-(D-ribityl)lumazine + 2 H2O + Orthophosphate (R04457, EC 2.5.1.78). Catalysed by 6,7-dimethyl-8-ribityllumazine synthase: Thethe_00023.
7) 6,7-Dimethyl-8-(D-ribityl)lumazine => Riboflavin. 2 6,7-Dimethyl-8-(D-ribityl)lumazine <=> Riboflavin + 5-Amino-6-(1-D-ribitylamino)uracil (R00066, EC 2.5.1.9). Catalysed by riboflavin synthase: Thethe_00021.
8) Riboflavin => FMN. ATP + Riboflavin <=> ADP + FMN (R00549, EC 2.7.1.26). Catalysed by riboflavin kinase / FMN adenylyltransferase: Thethe_01370.
9) FMN => FAD. ATP + FMN <=> Diphosphate + FAD (R00161, EC 2.7.7.2). Catalysed by riboflavin kinase / FMN adenylyltransferase: Thethe_01370.

[Cobalamin biosynthesis, cobyrinate a,c-diamide => cobalamin (module M00122, partly present)]
1) Cob(II)yrinate a,c diamide => Adenosyl cobyrinate a,c diamide. 2 ATP + 2 Cob(II)yrinate a,c diamide + [Reduced NADPH---hemoprotein reductase] <=> 2 Triphosphate + 2 Adenosyl cobyrinate a,c diamide + [Oxidized NADPH---hemoprotein reductase] (R12184, EC 2.5.1.17). Catalysed by cob(I)alamin adenosyltransferase: Thethe_01008.
2) Adenosyl cobyrinate a,c diamide => Adenosyl cobyrinate hexaamide. Adenosyl cobyrinate a,c diamide + 4 L-Glutamine + 4 ATP + 4 H2O <=> Adenosyl cobyrinate hexaamide + 4 L-Glutamate + 4 Orthophosphate + 4 ADP (R05225, EC 6.3.5.10). Catalysed by adenosylcobyric acid synthase: Thethe_02343.
3) Adenosyl cobyrinate hexaamide => Adenosyl cobinamide. ATP + Adenosyl cobyrinate hexaamide + (R)-1-Aminopropan-2-ol <=> ADP + Orthophosphate + Adenosyl cobinamide (R07302, EC 6.3.1.10). Catalysed by adenosylcobinamide-phosphate synthase: Thethe_02342.
4) Adenosyl cobinamide => Adenosyl cobinamide phosphate. Adenosyl cobinamide + ATP <=> Adenosyl cobinamide phosphate + ADP (R05221, EC 2.7.1.156). Catalysed by adenosylcobinamide kinase / adenosylcobinamide-phosphate guanylyltransferase: Thethe_02338. Alternatively: Adenosyl cobinamide + GTP <=> Adenosyl cobinamide phosphate + GDP (R06558, EC 2.7.1.156). Catalysed by adenosylcobinamide kinase / adenosylcobinamide-phosphate guanylyltransferase: Thethe_02338.
* Alternative to steps 3-4: Adenosyl cobyrinate hexaamide => Adenosyl cobinamide phosphate. Adenosyl cobyrinate hexaamide + D-1-Aminopropan-2-ol O-phosphate + ATP <=> Adenosyl cobinamide phosphate + ADP + Orthophosphate (R06529, EC 6.3.1.10). Catalysed by adenosylcobinamide-phosphate synthase: Thethe_02342.
5) Adenosyl cobinamide phosphate => Adenosine-GDP-cobinamide. Adenosyl cobinamide phosphate + GTP <=> Adenosine-GDP-cobinamide + Diphosphate (R05222, EC 2.7.7.62). Catalysed by adenosylcobinamide kinase / adenosylcobinamide-phosphate guanylyltransferase: Thethe_02338.
6) New starting compound: Dimethylbenzimidazole => N1-(5-Phospho-alpha-D-ribosyl)-5,6-dimethylbenzimidazole. Reaction R04148. No gene is listed for this step.
7) N1-(5-Phospho-alpha-D-ribosyl)-5,6-dimethylbenzimidazole => alpha-Ribazole. Reaction R04594. No gene is listed for this step.
8) Adenosine-GDP-cobinamide + alpha-Ribazole => Cobamide coenzyme. Cobamide coenzyme + GMP <=> Adenosine-GDP-cobinamide + alpha-Ribazole (R05223, EC 2.7.8.26). Catalysed by adenosylcobinamide-GDP ribazoletransferase: Thethe_02337.

[Siroheme biosynthesis, glutamyl-tRNA => siroheme (module M00846, partly present)]
1) L-Glutamyl-tRNA(Glu) => (S)-4-Amino-5-oxopentanoate. L-Glutamyl-tRNA(Glu) + NADPH + H+ <=> (S)-4-Amino-5-oxopentanoate + tRNA(Glu) + NADP+ (R04109, EC 1.2.1.70). Catalysed by glutamyl-tRNA reductase: Thethe_01596.
2) (S)-4-Amino-5-oxopentanoate => 5-Aminolevulinate. 5-Aminolevulinate <=> (S)-4-Amino-5-oxopentanoate (R02272, EC 5.4.3.8). Catalysed by glutamate-1-semialdehyde 2,1-aminomutase: Thethe_01593.
3) 5-Aminolevulinate => Porphobilinogen. 2 5-Aminolevulinate <=> Porphobilinogen + 2 H2O (R00036, EC 4.2.1.24). Catalysed by porphobilinogen synthase: Thethe_01591.
4) Porphobilinogen => Hydroxymethylbilane. 4 Porphobilinogen + H2O <=> Hydroxymethylbilane + 4 Ammonia (R00084, EC 2.5.1.61). Catalysed by hydroxymethylbilane synthase: Thethe_01595.
5) Hydroxymethylbilane => Uroporphyrinogen III. Hydroxymethylbilane <=> Uroporphyrinogen III + H2O (R03165, EC 4.2.1.75). Catalysed by uroporphyrinogen III methyltransferase / synthase: Thethe_01594.
6) Uroporphyrinogen III => Precorrin 2. 2 S-Adenosyl-L-methionine + Uroporphyrinogen III <=> 2 S-Adenosyl-L-homocysteine + Precorrin 2 (R03194, EC 2.1.1.107). Catalysed by uroporphyrinogen III methyltransferase / synthase: Thethe_01594.
7) Precorrin 2 => Sirohydrochlorin. Precorrin 2 + NAD+ <=> Sirohydrochlorin + NADH + H+ (R03947, EC 1.3.1.76). Catalysed by precorrin-2 dehydrogenase: Thethe_01592.
8) Sirohydrochlorin => Siroheme. Reaction R02864. No gene is listed for this step.

[De novo pyrimidine biosynthesis, glutamine (+ PRPP) => UMP (module M00051, partly present)]
1) L-Glutamine => Carbamoyl phosphate. 2 ATP + L-Glutamine + HCO3- + H2O <=> 2 ADP + Orthophosphate + L-Glutamate + Carbamoyl phosphate (R00575, EC 6.3.5.5). Catalysed by carbamoyl-phosphate synthase large subunit: Thethe_00242; carbamoyl-phosphate synthase small subunit: Thethe_00241.
2) Carbamoyl phosphate => N-Carbamoyl-L-aspartate. Carbamoyl phosphate + L-Aspartate <=> Orthophosphate + N-Carbamoyl-L-aspartate (R01397, EC 2.1.3.2). Catalysed by aspartate carbamoyltransferase catalytic subunit: Thethe_01513.
3) N-Carbamoyl-L-aspartate => (S)-Dihydroorotate. (S)-Dihydroorotate + H2O <=> N-Carbamoyl-L-aspartate (R01993, EC 3.5.2.3). Catalysed by dihydroorotase: Thethe_01512, Thethe_01688.
4) (S)-Dihydroorotate => Orotate. (S)-Dihydroorotate + NAD+ <=> Orotate + H+ + NADH (R01869, EC 1.3.1.14). Catalysed by dihydroorotate dehydrogenase electron transfer subunit: Thethe_01510; dihydroorotate dehydrogenase (NAD+) catalytic subunit: Thethe_01509.
5) Orotate + 5-Phospho-alpha-D-ribose 1-diphosphate => Orotidine 5'-phosphate. Orotidine 5'-phosphate + Diphosphate <=> Orotate + 5-Phospho-alpha-D-ribose 1-diphosphate (R01870, EC 2.4.2.10). Catalysed by orotate phosphoribosyltransferase: Thethe_01508.
6) Orotidine 5'-phosphate => UMP. Orotidine 5'-phosphate <=> UMP + CO2 (R00965, EC 4.1.1.23). Catalysed by orotidine-5'-phosphate decarboxylase: Thethe_01511.

[Pimeloyl-ACP biosynthesis, BioC-BioH pathway, malonyl-ACP => pimeloyl-ACP (module M00572, partly present)]
1) Malonyl-[acyl-carrier protein] => Malonyl-[acp] methyl ester. Reaction R09543. No gene is listed for this step.
2) Malonyl-[acp] methyl ester => 3-Ketoglutaryl-[acp] methyl ester. Malonyl-[acp] methyl ester + Malonyl-[acyl-carrier protein] <=> 3-Ketoglutaryl-[acp] methyl ester + CO2 + Acyl-carrier protein (R10115, EC 2.3.1.179). Catalysed by 3-oxoacyl-[acyl-carrier-protein] synthase II: Thethe_01457.
3) 3-Ketoglutaryl-[acp] methyl ester => 3-Hydroxyglutaryl-[acp] methyl ester. 3-Ketoglutaryl-[acp] methyl ester + NADPH + H+ <=> 3-Hydroxyglutaryl-[acp] methyl ester + NADP+ (R10116, EC 1.1.1.100). Catalysed by 3-oxoacyl-[acyl-carrier protein] reductase: Thethe_00058, Thethe_01459.
4) 3-Hydroxyglutaryl-[acp] methyl ester => Enoylglutaryl-[acp] methyl ester. 3-Hydroxyglutaryl-[acp] methyl ester <=> Enoylglutaryl-[acp] methyl ester + H2O (R10117, EC 4.2.1.59). Catalysed by 3-hydroxyacyl-[acyl-carrier-protein] dehydratase: Thethe_02556.
5) Enoylglutaryl-[acp] methyl ester => Glutaryl-[acp] methyl ester. Reaction R10118. No gene is listed for this step.
6) Glutaryl-[acp] methyl ester => 3-Ketopimeloyl-[acp] methyl ester. Glutaryl-[acp] methyl ester + Malonyl-[acyl-carrier protein] <=> 3-Ketopimeloyl-[acp] methyl ester + CO2 + Acyl-carrier protein (R10119, EC 2.3.1.179). Catalysed by 3-oxoacyl-[acyl-carrier-protein] synthase II: Thethe_01457.
7) 3-Ketopimeloyl-[acp] methyl ester => 3-Hydroxypimeloyl-[acp] methyl ester. 3-Ketopimeloyl-[acp] methyl ester + NADPH + H+ <=> 3-Hydroxypimeloyl-[acp] methyl ester + NADP+ (R10120, EC 1.1.1.100). Catalysed by 3-oxoacyl-[acyl-carrier protein] reductase: Thethe_00058, Thethe_01459.
8) 3-Hydroxypimeloyl-[acp] methyl ester => Enoylpimeloyl-[acp] methyl ester. 3-Hydroxypimeloyl-[acp] methyl ester <=> Enoylpimeloyl-[acp] methyl ester + H2O (R10121, EC 4.2.1.59). Catalysed by 3-hydroxyacyl-[acyl-carrier-protein] dehydratase: Thethe_02556.
9) Enoylpimeloyl-[acp] methyl ester => Pimeloyl-[acyl-carrier protein] methyl ester. Reaction R10122. No gene is listed for this step.
10) Pimeloyl-[acyl-carrier protein] methyl ester => Pimeloyl-[acyl-carrier protein]. Reaction R09725. No gene is listed for this step.

[Thiamine biosynthesis, prokaryotes, AIR (+ DXP/tyrosine) => TMP/TPP (module M00127, partly present)]
1) Sulfur-carrier protein => Adenylyl-[sulfur-carrier protein]. Reaction R07459. No gene is listed for this step.
2) Adenylyl-[sulfur-carrier protein] => Thiocarboxy-[sulfur-carrier protein]. [Enzyme]-S-sulfanylcysteine + Adenylyl-[sulfur-carrier protein] + Reduced acceptor <=> AMP + Thiocarboxy-[sulfur-carrier protein] + [Enzyme]-cysteine + Acceptor (R07461, EC 2.8.1.4). Catalysed by tRNA uracil 4-sulfurtransferase: Thethe_01790.
3) New starting compound: L-Tyrosine => Iminoglycine. L-Tyrosine + S-Adenosyl-L-methionine + Reduced acceptor <=> Iminoglycine + 4-Cresol + 5'-Deoxyadenosine + L-Methionine + Acceptor (R10246, EC 4.1.99.19). Catalysed by 2-iminoacetate synthase: Thethe_01972.
4) 1-Deoxy-D-xylulose 5-phosphate + Iminoglycine + Thiocarboxy-[sulfur-carrier protein] => 2-[(2R,5Z)-2-Carboxy-4-methylthiazol-5(2H)-ylidene]ethyl phosphate. Reaction R10247. No gene is listed for this step.
5) 2-[(2R,5Z)-2-Carboxy-4-methylthiazol-5(2H)-ylidene]ethyl phosphate => 2-(2-Carboxy-4-methylthiazol-5-yl)ethyl phosphate. Reaction R09977. No gene is listed for this step.
6) New starting compound: Aminoimidazole ribotide => 4-Amino-2-methyl-5-(phosphooxymethyl)pyrimidine. Aminoimidazole ribotide + S-Adenosyl-L-methionine <=> 4-Amino-2-methyl-5-(phosphooxymethyl)pyrimidine + 5'-Deoxyadenosine + L-Methionine + Formate + CO (R03472, EC 4.1.99.17). Catalysed by phosphomethylpyrimidine synthase: Thethe_00930.
7) 4-Amino-2-methyl-5-(phosphooxymethyl)pyrimidine => 4-Amino-5-hydroxymethyl-2-methylpyrimidine diphosphate. ATP + 4-Amino-2-methyl-5-(phosphooxymethyl)pyrimidine <=> ADP + 4-Amino-5-hydroxymethyl-2-methylpyrimidine diphosphate (R04509, EC 2.7.4.7). Catalysed by hydroxymethylpyrimidine/phosphomethylpyrimidine kinase: Thethe_01864.
8) 4-Amino-5-hydroxymethyl-2-methylpyrimidine diphosphate + 2-(2-Carboxy-4-methylthiazol-5-yl)ethyl phosphate => Thiamin monophosphate. 4-Amino-5-hydroxymethyl-2-methylpyrimidine diphosphate + 2-(2-Carboxy-4-methylthiazol-5-yl)ethyl phosphate <=> Thiamin monophosphate + Diphosphate + CO2 (R10712, EC 2.5.1.3). Catalysed by thiamine-phosphate pyrophosphorylase: Thethe_01861.
9) Thiamin monophosphate => Thiamin diphosphate. Reaction R00617. No gene is listed for this step.

[Pantothenate biosynthesis, valine/L-aspartate => pantothenate (module M00119, partly present)]
1) L-Valine <=> 3-Methyl-2-oxobutanoic acid. L-Valine + 2-Oxoglutarate <=> 3-Methyl-2-oxobutanoic acid + L-Glutamate (R01214, EC 2.6.1.42). Catalysed by branched-chain amino acid aminotransferase: Thethe_01112.
2) 3-Methyl-2-oxobutanoic acid => 2-Dehydropantoate. 5,10-Methylenetetrahydrofolate + 3-Methyl-2-oxobutanoic acid + H2O <=> Tetrahydrofolate + 2-Dehydropantoate (R01226, EC 2.1.2.11). Catalysed by 3-methyl-2-oxobutanoate hydroxymethyltransferase: Thethe_02301.
3) 2-Dehydropantoate => (R)-Pantoate. Reaction R02472. No gene is listed for this step.
4) New starting compound: L-Aspartate => beta-Alanine. L-Aspartate <=> beta-Alanine + CO2 (R00489, EC 4.1.1.11). Catalysed by aspartate 1-decarboxylase: Thethe_02303.
5) (R)-Pantoate + beta-Alanine => Pantothenate. ATP + (R)-Pantoate + beta-Alanine <=> AMP + Diphosphate + Pantothenate (R02473, EC 6.3.2.1). Catalysed by pantoate--beta-alanine ligase: Thethe_02302.

[Further reactions]
* Cobyrinate => Cob(II)yrinate a,c diamide. Cobyrinate + 2 L-Glutamine + 2 ATP + 2 H2O <=> Cob(II)yrinate a,c diamide + 2 L-Glutamate + 2 ADP + 2 Orthophosphate (R05815, EC 6.3.5.11). Catalysed by cobyrinic acid a,c-diamide synthase: Thethe_02344.
* Hydrogenobyrinate => Hydrogenobyrinate a,c diamide. Hydrogenobyrinate + 2 L-Glutamine + 2 ATP + 2 H2O <=> Hydrogenobyrinate a,c diamide + 2 Orthophosphate + 2 L-Glutamate + 2 ADP (R05224, EC 6.3.5.9). Catalysed by cobyrinic acid a,c-diamide synthase: Thethe_02344.
* L-Glutamate => L-Glutamyl-tRNA(Glu). tRNA(Glu) + L-Glutamate + ATP <=> L-Glutamyl-tRNA(Glu) + Diphosphate + AMP (R05578, EC 6.1.1.17, 6.1.1.24). Catalysed by glutamyl-tRNA synthetase: Thethe_01098; nondiscriminating glutamyl-tRNA synthetase: Thethe_00358.
* 1,4-Dihydroxy-2-naphthoate + all-trans-Polyprenyl diphosphate => Demethylmenaquinol. all-trans-Polyprenyl diphosphate + 1,4-Dihydroxy-2-naphthoate <=> Demethylmenaquinol + Diphosphate + CO2 (R10757, EC 2.5.1.74). Catalysed by 1,4-dihydroxy-2-naphthoate polyprenyltransferase: Thethe_00289.
* 4-Hydroxybenzoate + all-trans-Polyprenyl diphosphate => 4-Hydroxy-3-polyprenylbenzoate. all-trans-Polyprenyl diphosphate + 4-Hydroxybenzoate <=> 4-Hydroxy-3-polyprenylbenzoate + Diphosphate (R05000, EC 2.5.1.39). Catalysed by 4-hydroxybenzoate polyprenyltransferase: Thethe_01647.
* 4-Hydroxy-3-polyprenylbenzoate => 2-Polyprenylphenol. 2-Polyprenylphenol + CO2 <=> 4-Hydroxy-3-polyprenylbenzoate (R04985, EC 4.1.1.98). Catalysed by 4-hydroxy-3-polyprenylbenzoate decarboxylase: Thethe_01648; flavin prenyltransferase: Thethe_01646.
* L-Formylkynurenine => L-Kynurenine. L-Formylkynurenine + H2O <=> Formate + L-Kynurenine (R01959, EC 3.5.1.9). Catalysed by arylformamidase: Thethe_01640.
* D-Fructose 6-phosphate => D-Mannose 6-phosphate. D-Mannose 6-phosphate <=> D-Fructose 6-phosphate (R00772, EC 5.3.1.8). Catalysed by mannose-6-phosphate isomerase: Thethe_02026.
* D-Mannose 1-phosphate => GDP-mannose. GTP + D-Mannose 1-phosphate <=> Diphosphate + GDP-mannose (R00885, EC 2.7.7.13). Catalysed by mannose-1-phosphate guanylyltransferase: Thethe_00059.
* 6-(Hydroxymethyl)-7,8-dihydropterin => Dihydropteroate. 6-(Hydroxymethyl)-7,8-dihydropterin + 4-Aminobenzoate <=> Dihydropteroate + H2O (R03066, EC 2.5.1.15). Catalysed by dihydropteroate synthase: Thethe_00331.
* 6-Hydroxymethyl-7,8-dihydropterin diphosphate => Dihydropteroate. 6-Hydroxymethyl-7,8-dihydropterin diphosphate + 4-Aminobenzoate <=> Diphosphate + Dihydropteroate (R03067, EC 2.5.1.15). Catalysed by dihydropteroate synthase: Thethe_00331.
* Dihydropteroate => Dihydrofolate. ATP + Dihydropteroate + L-Glutamate <=> ADP + Orthophosphate + Dihydrofolate (R02237, EC 6.3.2.12, 6.3.2.17). Catalysed by dihydrofolate synthase / folylpolyglutamate synthase: Thethe_00997.
* D-Glucose 1-phosphate => UDP-glucose. UTP + D-Glucose 1-phosphate <=> Diphosphate + UDP-glucose (R00289, EC 2.7.7.9). Catalysed by UTP--glucose-1-phosphate uridylyltransferase: Thethe_00973, Thethe_02090.
* UDP-glucose => UDP-glucuronate. UDP-glucose + H2O + 2 NAD+ <=> UDP-glucuronate + 2 NADH + 2 H+ (R00286, EC 1.1.1.22). Catalysed by UDPglucose 6-dehydrogenase: Thethe_00869.
* Thiamine => Thiamin diphosphate. ATP + Thiamine <=> AMP + Thiamin diphosphate (R00619, EC 2.7.6.2). Catalysed by thiamine pyrophosphokinase: Thethe_01483.
* Dethiobiotin => Biotin. Dethiobiotin + Sulfur donor + 2 S-Adenosyl-L-methionine + 2 e- + 2 H+ <=> Biotin + 2 L-Methionine + 2 5'-Deoxyadenosine (R01078, EC 2.8.1.6). Catalysed by biotin synthase: Thethe_02765.
* (2R)-O-Phospho-3-sulfolactate => (2R)-3-Sulfolactate. (2R)-O-Phospho-3-sulfolactate + H2O <=> (2R)-3-Sulfolactate + Orthophosphate (R05789, EC 3.1.3.71). Catalysed by 2-phosphosulfolactate phosphatase: Thethe_00622.
* D-Ribose 5-phosphate + D-Glyceraldehyde 3-phosphate + L-Glutamine => Pyridoxal phosphate. D-Ribose 5-phosphate + D-Glyceraldehyde 3-phosphate + L-Glutamine <=> Pyridoxal phosphate + L-Glutamate + 3 H2O + Orthophosphate (R10089, EC 4.3.3.6). Catalysed by pyridoxal 5'-phosphate synthase pdxS subunit: Thethe_00848; pyridoxal 5'-phosphate synthase pdxT subunit: Thethe_00849.
* GTP => 7,8-Dihydroneopterin 3'-triphosphate. GTP + H2O <=> 7,8-Dihydroneopterin 3'-triphosphate + Formate (R00424, EC 3.5.4.16). Catalysed by GTP cyclohydrolase IA: Thethe_00330.
* 7,8-Dihydroneopterin 3'-triphosphate => 6-Pyruvoyltetrahydropterin. 7,8-Dihydroneopterin 3'-triphosphate <=> 6-Pyruvoyltetrahydropterin + Triphosphate (R04286, EC 4.2.3.12). Catalysed by 6-pyruvoyltetrahydropterin/6-carboxytetrahydropterin synthase: Thethe_00333.
* 4-Methyl-5-(2-phosphooxyethyl)thiazole + 4-Amino-5-hydroxymethyl-2-methylpyrimidine diphosphate => Thiamin monophosphate. 4-Amino-5-hydroxymethyl-2-methylpyrimidine diphosphate + 4-Methyl-5-(2-phosphooxyethyl)thiazole <=> Diphosphate + Thiamin monophosphate (R03223, EC 2.5.1.3). Catalysed by thiamine-phosphate pyrophosphorylase: Thethe_01861.
* NAD+ => NADP+. ATP + NAD+ <=> ADP + NADP+ (R00104, EC 2.7.1.23). Catalysed by NAD+ kinase: Thethe_01281.
* Tetrahydrofolate <=> THF-L-glutamate. ATP + Tetrahydrofolate + L-Glutamate <=> ADP + Orthophosphate + THF-L-glutamate (R00942, EC 6.3.2.17). Catalysed by dihydrofolate synthase / folylpolyglutamate synthase: Thethe_00997.
* 4-Amino-5-hydroxymethyl-2-methylpyrimidine => 4-Amino-2-methyl-5-(phosphooxymethyl)pyrimidine. ATP + 4-Amino-5-hydroxymethyl-2-methylpyrimidine <=> ADP + 4-Amino-2-methyl-5-(phosphooxymethyl)pyrimidine (R03471, EC 2.7.1.49). Catalysed by hydroxymethylpyrimidine/phosphomethylpyrimidine kinase: Thethe_01864.
* 5-(2-Hydroxyethyl)-4-methylthiazole => 4-Methyl-5-(2-phosphooxyethyl)thiazole. ATP + 5-(2-Hydroxyethyl)-4-methylthiazole <=> ADP + 4-Methyl-5-(2-phosphooxyethyl)thiazole (R04448, EC 2.7.1.50). Catalysed by hydroxyethylthiazole kinase: Thethe_01862.
* Enzyme N6-(dihydrolipoyl)lysine <=> Enzyme N6-(lipoyl)lysine. Enzyme N6-(dihydrolipoyl)lysine + NAD+ <=> Enzyme N6-(lipoyl)lysine + NADH + H+ (R07618, EC 1.8.1.4). Catalysed by dihydrolipoyl dehydrogenase: Thethe_01963.
* L-Methionine => S-Adenosyl-L-methionine. Orthophosphate + Diphosphate + S-Adenosyl-L-methionine <=> ATP + L-Methionine + H2O (R00177, EC 2.5.1.6). Catalysed by S-adenosylmethionine synthetase: Thethe_02277.
* Nicotinate => Nicotinate D-ribonucleotide. Nicotinate D-ribonucleotide + Diphosphate + ADP + Orthophosphate <=> Nicotinate + 5-Phospho-alpha-D-ribose 1-diphosphate + ATP + H2O + H+ (R01724, EC 6.3.4.21). Catalysed by nicotinate phosphoribosyltransferase: Thethe_01048.
* Cob(I)alamin => Cobamide coenzyme. ATP + Cob(I)alamin <=> Triphosphate + Cobamide coenzyme (R01492, EC 2.5.1.17). Catalysed by cob(I)alamin adenosyltransferase: Thethe_01008.
* L-Cysteine => [Enzyme]-S-sulfanylcysteine. [Enzyme]-cysteine + L-Cysteine <=> [Enzyme]-S-sulfanylcysteine + L-Alanine (R07460, EC 2.8.1.7). Catalysed by cysteine desulfurase: Thethe_01213, Thethe_01791.
* Octanoic acid => [Lipoyl-carrier protein E2]-N6-octanoyl-L-lysine. ATP + Octanoic acid + Lipoyl-carrier protein E2 <=> [Lipoyl-carrier protein E2]-N6-octanoyl-L-lysine + AMP + Diphosphate (R12429, EC 6.3.1.20). Catalysed by lipoate---protein ligase: Thethe_01964.
* THF-polyglutamate <=> THF-polyglutamate. ATP + THF-polyglutamate(n) + L-Glutamate <=> ADP + Orthophosphate + THF-polyglutamate(n+1) (R04241, EC 6.3.2.17). Catalysed by dihydrofolate synthase / folylpolyglutamate synthase: Thethe_00997.

[Other genes on the map]
* Thethe_00332: 2-amino-4-hydroxy-6-hydroxymethyldihydropteridine pyrophosphokinase [K00950; EC 2.7.6.3]

[Modules complete in this genome]
* Adenine ribonucleotide biosynthesis, IMP => ADP,ATP (M00049)
* Pyrimidine ribonucleotide biosynthesis, UMP => UDP/UTP,CDP/CTP (M00052)
* C1-unit interconversion, prokaryotes (M00140)
* NAD biosynthesis, aspartate => quinolinate => NAD (M00115)
* Coenzyme A biosynthesis, pantothenate => CoA (M00120)
* Pyridoxal phosphate biosynthesis, R5P + glyceraldehyde-3P + glutamine => pyridoxal-P (M00916)
